Pathway: ABC transporters - Hydrogenophaga sp. YM1
KEGG pathway hyy02010
Organism: Hydrogenophaga sp. YM1 (Prokaryotes > Bacteria > Betaproteobacteria > Hydrogenophaga)
The steps and any description are KEGG's general ones. This genome's genes are matched to them by orthology.
Class: Environmental Information Processing > Membrane transport

[Interactions and regulation (reference wiring, genes placed by orthology)]
- Sulfate/Thiosulfate is linked to the complex of JNX00_01130 [cysA] + cysW + cysT + JNX00_01145 [cysP] (relation type not given).
- Orthophosphate is linked to the complex of pstB + pstA + pstC + pstS (relation type not given).
- Tungstate is linked to the complex of JNX00_14205 [tupC] + JNX00_14210 [tupB] + JNX00_14200 [tupA] (relation type not given).
- Nitrate/Nitrite/Cyanate is linked to the complex of JNX00_00980 [nrtC]/JNX00_15230 [nrtC] + ntrB + JNX00_00970 [nrtA]/JNX00_15220 [nrtA] (relation type not given).
- L-Glutamine is linked to the complex of glnQ + glnP + glnH (relation type not given).
- Orthophosphoric monoester is linked to the complex of phnC/JNX00_11280 [phnC] + phnE/JNX00_11275 [phnE] + phnD/JNX00_14245 [phnD] (relation type not given).
- Alkanesulfonate is linked to the complex of JNX00_21140 [ssuB] + JNX00_21145 [ssuC] + JNX00_09565 [ssuA]/JNX00_21135 [ssuA] (relation type not given).
- Fe3+ is linked to the complex of JNX00_16815 [afuC] + JNX00_16810 [afuB] + JNX00_09845 [afuA] (relation type not given).
- Molybdate is linked to the complex of JNX00_00465 [modC] + modB + modA/JNX00_11360 [modA] (relation type not given).
- L-Amino acid is linked to the complex of JNX00_07675 [aapP] + JNX00_07680 [aapM] + JNX00_07685 [aapQ] + JNX00_07690 [aapJ] (relation type not given).
- Putrescine is linked to the complex of JNX00_00720 [potI] + potA + JNX00_00705 [potF] + JNX00_00715 [potH] (relation type not given).
- L-Arginine/L-Ornithine is linked to the complex of JNX00_11930 [aotP] + JNX00_11945 [aotQ] + JNX00_11940 [aotM] + JNX00_11950 [aotJ] (relation type not given).
- Maltose/Maltodextrin is linked to ugpC (relation type not given).
- Betaine/Choline/L-Proline is linked to the complex of proV + proW + proX (relation type not given).
- Galactose oligosaccharide/Cyclomaltodextrin/Maltodextrin is linked to ugpC (relation type not given).
- L-Valine/L-Leucine/L-Isoleucine is linked to the complex of JNX00_00050 [livF] group (JNX00_00050 [livF], JNX00_00090 [livF], JNX00_00495 [livF], JNX00_03995 [livF], JNX00_06995 [livF], JNX00_07555 [livF], JNX00_09035 [livF], JNX00_10815 [livF], JNX00_12230 [livF], JNX00_12585 [livF], JNX00_12785 [livF], JNX00_13315 [livF], JNX00_17660 [livF], JNX00_17865 [livF], JNX00_17925 [livF], JNX00_18280 [livF], JNX00_20510 [livF], JNX00_20875 [livF], JNX00_21470 [livF]) + JNX00_00095 [livG] group (JNX00_00095 [livG], JNX00_06990 [livG], JNX00_10820 [livG], JNX00_12780 [livG], JNX00_17870 [livG], JNX00_00055 [livG], JNX00_00500 [livG], JNX00_03975 [livG], JNX00_07550 [livG], JNX00_09030 [livG], JNX00_12225 [livG], JNX00_12590 [livG], JNX00_13310 [livG], JNX00_17655 [livG], JNX00_17920 [livG], JNX00_18260 [livG], JNX00_20515 [livG], JNX00_20880 [livG], JNX00_21475 [livG]) + JNX00_00060 [livM] group (JNX00_00060 [livM], JNX00_00485 [livM], JNX00_03985 [livM], JNX00_07545 [livM], JNX00_09045 [livM], JNX00_12220 [livM], JNX00_12595 [livM], JNX00_13305 [livM], JNX00_17650 [livM], JNX00_17940 [livM], JNX00_18270 [livM], JNX00_20500 [livM], JNX00_20885 [livM], JNX00_21480 [livM]) + JNX00_00065 [livH] group (JNX00_00065 [livH], JNX00_00100 [livH], JNX00_00490 [livH], JNX00_03980 [livH], JNX00_06985 [livH], JNX00_07540 [livH], JNX00_09040 [livH], JNX00_10825 [livH], JNX00_12215 [livH], JNX00_12600 [livH], JNX00_12775 [livH], JNX00_13300 [livH], JNX00_17645 [livH], JNX00_17875 [livH], JNX00_17935 [livH], JNX00_18265 [livH], JNX00_20505 [livH], JNX00_20890 [livH], JNX00_21485 [livH]) + JNX00_00070 [livK] group (JNX00_00070 [livK], JNX00_00105 [livK], JNX00_00435 [livK], JNX00_03990 [livK], JNX00_06980 [livK], JNX00_09025 [livK], JNX00_10830 [livK], JNX00_12210 [livK], JNX00_12605 [livK], JNX00_12770 [livK], JNX00_13295 [livK], JNX00_14425 [livK], JNX00_15205 [livK], JNX00_17670 [livK], JNX00_17675 [livK], JNX00_17880 [livK], JNX00_17930 [livK], JNX00_18275 [livK], JNX00_20520 [livK], JNX00_20870 [livK], JNX00_20895 [livK], JNX00_21490 [livK]) (relation type not given).
- Melibiose/Raffinose/Isomaltotriose is linked to ugpC (relation type not given).
- Mannitol/D-Sorbitol is linked to ugpC (relation type not given).
- Urea is linked to the complex of urtE/JNX00_08130 [urtE]/JNX00_21415 [urtE] + urtD/JNX00_08125 [urtD] + urtC/JNX00_08120 [urtC]/JNX00_21410 [urtC] + urtB/JNX00_08115 [urtB]/JNX00_21405 [urtB] + urtA/JNX00_08110 [urtA]/JNX00_21400 [urtA] (relation type not given).
- Sucrose/Maltose/alpha,alpha-Trehalose is linked to ugpC (relation type not given).
- Cellobiose is linked to ugpC (relation type not given).
- alpha-1,5-L-Arabinobiose/alpha-1,5-L-Arabinotriose/alpha-1,5-L-Arabinotetraose is linked to ugpC (relation type not given).
- Chitobiose is linked to ugpC (relation type not given).
- Phospholipid is linked to the complex of JNX00_03395 [mlaF]/JNX00_04835 [mlaF] + mlaE/JNX00_03400 [mlaE]/JNX00_11125 [mlaE] + JNX00_04855 [mlaC] + mlaD/JNX00_03390 [mlaD]/JNX00_11130 [mlaD] + JNX00_04860 [mlaB] (relation type not given).
- D-Glucose/D-Mannose is linked to ugpC (relation type not given).
- Adenosine/Inosine/Uridine is linked to the complex of JNX00_05850 [bmpA]/JNX00_05870 [bmpA] + JNX00_05845 [nupC] + JNX00_05835 [nupA] + JNX00_05840 [nupB] (relation type not given).
- AI-2/D-Ribose/D-Xylose is linked to the complex of JNX00_18800 [rbsA] + JNX00_18795 [rbsC] + JNX00_18790 [rbsB] (relation type not given).
- sn-Glycerol 3-phosphate is linked to the complex of JNX00_05150 [ugpC] + ugpE + ugpA + ugpB (relation type not given).
- Glycerol is linked to the complex of JNX00_19045 [glpS] + JNX00_19030 [glpQ] + JNX00_19035 [glpP] + JNX00_19020 [glpV] + JNX00_19040 [glpT] (relation type not given).

[Genes]
- JNX00_01145: sulfate ABC transporter substrate-binding protein [K02048]
- JNX00_01165: sulfate ABC transporter substrate-binding protein [K23163]
- cysT (JNX00_01140): (GenBank) sulfate ABC transporter permease subunit CysT [K02046]
- cysW (JNX00_01135): (GenBank) sulfate ABC transporter permease subunit CysW [K02047]
- JNX00_01130: sulfate ABC transporter ATP-binding protein [K02045; EC 7.3.2.3]
- JNX00_14200: extracellular solute-binding protein [K05772]
- JNX00_14210: ABC transporter permease [K05773]
- JNX00_14205: phosphate ABC transporter ATP-binding protein [K06857; EC 7.3.2.6]
- JNX00_00970: ABC transporter substrate-binding protein [K15576]
- JNX00_15220: ABC transporter substrate-binding protein [K15576]
- ntrB (JNX00_00975): (GenBank) nitrate ABC transporter permease [K15577]
- ntrB (JNX00_15225): (GenBank) nitrate ABC transporter permease [K15577]
- JNX00_00980: ABC transporter ATP-binding protein [K15578; EC 7.3.2.4]
- JNX00_15230: ABC transporter ATP-binding protein [K15578; EC 7.3.2.4]
- JNX00_09565: ABC transporter substrate-binding protein [K15553]
- JNX00_21135: ABC transporter substrate-binding protein [K15553]
- JNX00_21145: ABC transporter permease [K15554]
- JNX00_21140: ABC transporter ATP-binding protein [K15555; EC 7.6.2.14]
- modA (JNX00_00475): (GenBank) molybdate ABC transporter substrate-binding protein [K02020]
- JNX00_11360: substrate-binding domain-containing protein [K02020]
- modB (JNX00_00470): (GenBank) molybdate ABC transporter permease subunit [K02018]
- JNX00_00465: ATP-binding cassette domain-containing protein [K02017; EC 7.3.2.5]
- JNX00_09845: extracellular solute-binding protein [K02012]
- JNX00_16810: iron ABC transporter permease [K02011]
- JNX00_16815: ABC transporter ATP-binding protein [K02010; EC 7.2.2.7]
- JNX00_00705: extracellular solute-binding protein [K11073]
- JNX00_00720: ABC transporter permease subunit [K11074]
- JNX00_00715: ABC transporter permease subunit [K11075]
- potA (JNX00_00710): (GenBank) polyamine ABC transporter ATP-binding protein [K11076; EC 7.6.2.16]
- proX (JNX00_15030): (GenBank) glycine betaine/L-proline ABC transporter substrate-binding protein ProX [K02002]
- proW (JNX00_15035): (GenBank) glycine betaine/L-proline ABC transporter permease ProW [K02001]
- proV (JNX00_15040): (GenBank) glycine betaine/L-proline ABC transporter ATP-binding protein ProV [K02000; EC 7.6.2.9]
- ugpC (JNX00_10480): (GenBank) sn-glycerol-3-phosphate ABC transporter ATP-binding protein UgpC [K10112; EC 7.5.2.-]
- JNX00_04855: ABC transporter substrate-binding protein [K07323]
- JNX00_03390: MCE family protein [K02067]
- mlaD (JNX00_04845): (GenBank) outer membrane lipid asymmetry maintenance protein MlaD [K02067]
- JNX00_11130: MCE family protein [K02067]
- JNX00_03400: ABC transporter permease [K02066]
- mlaE (JNX00_04840): (GenBank) lipid asymmetry maintenance ABC transporter permease subunit MlaE [K02066]
- JNX00_11125: ABC transporter permease [K02066]
- JNX00_04860: STAS domain-containing protein [K07122]
- JNX00_03395: ATP-binding cassette domain-containing protein [K02065]
- JNX00_04835: ABC transporter ATP-binding protein [K02065]
- JNX00_05850: BMP family ABC transporter substrate-binding protein [K07335]
- JNX00_05870: BMP family ABC transporter substrate-binding protein [K07335]
- JNX00_05840: ABC transporter permease [K23535]
- JNX00_05845: ABC transporter permease [K23536]
- JNX00_05835: ABC transporter ATP-binding protein [K23537]
- JNX00_18790: substrate-binding domain-containing protein [K10439]
- JNX00_18795: ABC transporter permease [K10440]
- JNX00_18800: sugar ABC transporter ATP-binding protein [K10441; EC 7.5.2.7]
- JNX00_19020: carbohydrate ABC transporter substrate-binding protein [K17321]
- JNX00_19035: sugar ABC transporter permease [K17322]
- JNX00_19030: carbohydrate ABC transporter permease [K17323]
- JNX00_19045: ABC transporter ATP-binding protein [K17324]
- JNX00_19040: ABC transporter ATP-binding protein [K17325]
- ugpB (JNX00_05165): (GenBank) sn-glycerol-3-phosphate ABC transporter substrate-binding protein UgpB [K05813]
- ugpA (JNX00_05160): (GenBank) sn-glycerol-3-phosphate ABC transporter permease UgpA [K05814]
- ugpE (JNX00_05155): (GenBank) sn-glycerol-3-phosphate ABC transporter permease UgpE [K05815]
- JNX00_05150: sn-glycerol-3-phosphate import ATP-binding protein UgpC [K05816; EC 7.6.2.10]
- pstS (JNX00_09465): (GenBank) phosphate ABC transporter substrate-binding protein PstS [K02040]
- pstC (JNX00_09470): (GenBank) phosphate ABC transporter permease subunit PstC [K02037]
- pstA (JNX00_09475): (GenBank) phosphate ABC transporter permease PstA [K02038]
- pstB (JNX00_09480): (GenBank) phosphate ABC transporter ATP-binding protein PstB [K02036; EC 7.3.2.1]
- phnD (JNX00_06645): (GenBank) phosphonate ABC transporter substrate-binding protein [K02044]
- JNX00_14245: putative selenate ABC transporter substrate-binding protein [K02044]
- phnD (JNX00_19980): (GenBank) phosphonate ABC transporter substrate-binding protein [K02044]
- phnE (JNX00_06640): (GenBank) phosphonate ABC transporter, permease protein PhnE [K02042]
- phnE (JNX00_11270): (GenBank) phosphonate ABC transporter, permease protein PhnE [K02042]
- JNX00_11275: ABC transporter permease [K02042]
- phnE (JNX00_19990): (GenBank) phosphonate ABC transporter, permease protein PhnE [K02042]
- phnC (JNX00_06650): (GenBank) phosphonate ABC transporter ATP-binding protein [K02041; EC 7.3.2.2]
- JNX00_11280: ATP-binding cassette domain-containing protein [K02041; EC 7.3.2.2]
- phnC (JNX00_19985): (GenBank) phosphonate ABC transporter ATP-binding protein [K02041; EC 7.3.2.2]
- glnH (JNX00_00280): (GenBank) glutamine ABC transporter substrate-binding protein GlnH [K10036]
- glnP (JNX00_00275): (GenBank) glutamine ABC transporter permease GlnP [K10037]
- glnQ (JNX00_00270): (GenBank) glutamine ABC transporter ATP-binding protein GlnQ [K10038; EC 7.4.2.1]
- JNX00_07690: amino acid ABC transporter substrate-binding protein [K09969]
- JNX00_07685: ABC transporter permease subunit [K09970]
- JNX00_07680: amino acid ABC transporter permease [K09971]
- JNX00_07675: amino acid ABC transporter ATP-binding protein [K09972; EC 7.4.2.1]
- JNX00_11950: ABC transporter substrate-binding protein [K10022]
- JNX00_11940: ABC transporter permease subunit [K10023]
- JNX00_11945: ABC transporter permease [K10024]
- JNX00_11930: ATP-binding cassette domain-containing protein [K10025; EC 7.4.2.1]
- JNX00_00070: ABC transporter substrate-binding protein [K01999]
- JNX00_00105: ABC transporter substrate-binding protein [K01999]
- JNX00_00435: ABC transporter substrate-binding protein [K01999]
- JNX00_03990: ABC transporter substrate-binding protein [K01999]
- JNX00_06980: ABC transporter substrate-binding protein [K01999]
- JNX00_09025: substrate-binding domain-containing protein [K01999]
- JNX00_10830: ABC transporter substrate-binding protein [K01999]
- JNX00_12210: ABC transporter substrate-binding protein [K01999]
- JNX00_12605: branched-chain amino acid ABC transporter substrate-binding protein [K01999]
- JNX00_12770: ABC transporter substrate-binding protein [K01999]
- JNX00_13295: ABC transporter substrate-binding protein [K01999]
- JNX00_14425: branched-chain amino acid ABC transporter substrate-binding protein [K01999]
- JNX00_15205: branched-chain amino acid ABC transporter substrate-binding protein [K01999]
- JNX00_17670: ABC transporter substrate-binding protein [K01999]
- JNX00_17675: ABC transporter substrate-binding protein [K01999]
- JNX00_17880: substrate-binding protein [K01999]
- JNX00_17930: ABC transporter substrate-binding protein [K01999]
- JNX00_18275: ABC transporter substrate-binding protein [K01999]
- JNX00_20520: ABC transporter substrate-binding protein [K01999]
- JNX00_20870: ABC transporter substrate-binding protein [K01999]
- JNX00_20895: ABC transporter substrate-binding protein [K01999]
- JNX00_21490: amino acid ABC transporter substrate-binding protein [K01999]
- JNX00_00065: branched-chain amino acid ABC transporter permease [K01997]
- JNX00_00100: branched-chain amino acid ABC transporter permease [K01997]
- JNX00_00490: branched-chain amino acid ABC transporter permease [K01997]
- JNX00_03980: branched-chain amino acid ABC transporter permease [K01997]
- JNX00_06985: branched-chain amino acid ABC transporter permease [K01997]
- JNX00_07540: branched-chain amino acid ABC transporter permease [K01997]
- JNX00_09040: branched-chain amino acid ABC transporter permease [K01997]
- JNX00_10825: branched-chain amino acid ABC transporter permease [K01997]
- JNX00_12215: branched-chain amino acid ABC transporter permease [K01997]
- JNX00_12600: branched-chain amino acid ABC transporter permease [K01997]
- JNX00_12775: branched-chain amino acid ABC transporter permease [K01997]
- JNX00_13300: branched-chain amino acid ABC transporter permease [K01997]
- JNX00_17645: branched-chain amino acid ABC transporter permease [K01997]
- JNX00_17875: branched-chain amino acid ABC transporter permease [K01997]
- JNX00_17935: branched-chain amino acid ABC transporter permease [K01997]
- JNX00_18265: branched-chain amino acid ABC transporter permease [K01997]
- JNX00_20505: branched-chain amino acid ABC transporter permease [K01997]
- JNX00_20890: branched-chain amino acid ABC transporter permease [K01997]
- JNX00_21485: branched-chain amino acid ABC transporter permease [K01997]
- JNX00_00060: branched-chain amino acid ABC transporter permease [K01998]
- JNX00_00095: branched-chain amino acid ABC transporter ATP-binding protein/permease [K01995]
- JNX00_00485: branched-chain amino acid ABC transporter permease [K01998]
- JNX00_03985: branched-chain amino acid ABC transporter permease [K01998]
- JNX00_06990: ATP-binding cassette domain-containing protein [K01995]
- JNX00_07545: ABC transporter ATP-binding protein [K01998]
- JNX00_09045: branched-chain amino acid ABC transporter permease [K01998]
- JNX00_10820: branched-chain amino acid ABC transporter ATP-binding protein/permease [K01995]
- JNX00_12220: branched-chain amino acid ABC transporter permease [K01998]
- JNX00_12595: branched-chain amino acid ABC transporter permease [K01998]
- JNX00_12780: branched-chain amino acid ABC transporter ATP-binding protein/permease [K01995]
- JNX00_13305: branched-chain amino acid ABC transporter permease [K01998]
- JNX00_17650: branched-chain amino acid ABC transporter permease [K01998]
- JNX00_17870: branched-chain amino acid ABC transporter ATP-binding protein/permease [K01995]
- JNX00_17940: branched-chain amino acid ABC transporter permease [K01998]
- JNX00_18270: branched-chain amino acid ABC transporter permease [K01998]
- JNX00_20500: branched-chain amino acid ABC transporter permease [K01998]
- JNX00_20885: branched-chain amino acid ABC transporter permease [K01998]
- JNX00_21480: branched-chain amino acid ABC transporter permease [K01998]
- JNX00_00055: ABC transporter ATP-binding protein [K01995]
- JNX00_00500: ABC transporter ATP-binding protein [K01995]
- JNX00_03975: ABC transporter ATP-binding protein [K01995]
- JNX00_07550: ABC transporter ATP-binding protein [K01995]
- JNX00_09030: ABC transporter ATP-binding protein [K01995]
- JNX00_12225: ABC transporter ATP-binding protein [K01995]
- JNX00_12590: ABC transporter ATP-binding protein [K01995]
- JNX00_13310: ABC transporter ATP-binding protein [K01995]
- JNX00_17655: ABC transporter ATP-binding protein [K01995]
- JNX00_17920: ABC transporter ATP-binding protein [K01995]
- JNX00_18260: ABC transporter ATP-binding protein [K01995]
- JNX00_20515: ABC transporter ATP-binding protein [K01995]
- JNX00_20880: ABC transporter ATP-binding protein [K01995]
- JNX00_21475: ABC transporter ATP-binding protein [K01995]
- JNX00_00050: ABC transporter ATP-binding protein [K01996]
- JNX00_00090: ABC transporter ATP-binding protein [K01996]
- JNX00_00495: ABC transporter ATP-binding protein [K01996]
- JNX00_03995: ABC transporter ATP-binding protein [K01996]
- JNX00_06995: ABC transporter ATP-binding protein [K01996]
- JNX00_07555: ABC transporter ATP-binding protein [K01996]
- JNX00_09035: ABC transporter ATP-binding protein [K01996]
- JNX00_10815: ABC transporter ATP-binding protein [K01996]
- JNX00_12230: ABC transporter ATP-binding protein [K01996]
- JNX00_12585: ABC transporter ATP-binding protein [K01996]
- JNX00_12785: ABC transporter ATP-binding protein [K01996]
- JNX00_13315: ABC transporter ATP-binding protein [K01996]
- JNX00_17660: ABC transporter ATP-binding protein [K01996]
- JNX00_17865: ABC transporter ATP-binding protein [K01996]
- JNX00_17925: ABC transporter ATP-binding protein [K01996]
- JNX00_18280: ABC transporter ATP-binding protein [K01996]
- JNX00_20510: ABC transporter ATP-binding protein [K01996]
- JNX00_20875: ABC transporter ATP-binding protein [K01996]
- JNX00_21470: ABC transporter ATP-binding protein [K01996]
- JNX00_08110: ABC transporter substrate-binding protein [K11959]
- urtA (JNX00_16155): (GenBank) urea ABC transporter substrate-binding protein [K11959]
- JNX00_21400: substrate-binding domain-containing protein [K11959]
- JNX00_08115: branched-chain amino acid ABC transporter permease [K11960]
- urtB (JNX00_16150): (GenBank) urea ABC transporter permease subunit UrtB [K11960]
- JNX00_21405: branched-chain amino acid ABC transporter permease [K11960]
- JNX00_08120: branched-chain amino acid ABC transporter permease [K11961]
- urtC (JNX00_16145): (GenBank) urea ABC transporter permease subunit UrtC [K11961]
- JNX00_21410: ATP-binding cassette domain-containing protein [K11961]
- JNX00_08125: ATP-binding cassette domain-containing protein [K11962]
- urtD (JNX00_16140): (GenBank) urea ABC transporter ATP-binding protein UrtD [K11962]
- JNX00_08130: ATP-binding cassette domain-containing protein [K11963]
- urtE (JNX00_16135): (GenBank) urea ABC transporter ATP-binding subunit UrtE [K11963]
- JNX00_21415: ATP-binding cassette domain-containing protein [K11963]
- JNX00_10950: ABC transporter substrate-binding protein [K13893]
